Transport, Inner Membrane in an organism or community that the file does not name
Subsystem of YH_bin_32_pep (JianfengLiu1/Biohydrogen_GEMs_iMeta), a genome-scale metabolic model of an organism or community that the file does not name. It holds 27 reactions and 21 genes.
The model file names no subsystems; reactions are grouped by the subsystem or pathway that their identifiers have in BiGG, VMH, KEGG or MetaCyc, so a group may be only a fragment of its pathway.

1. Acetaldehyde reversible transport (periplasm)
   Acetaldehyde [periplasm] <-> Acetaldehyde [cytosol]
   Genes: none (spontaneous)

2. AEP transport via ABC system periplasm
   2-Aminoethylphosphonate [periplasm] + ATP [cytosol] + H2O [cytosol] -> 2-Aminoethylphosphonate [cytosol] + ADP [cytosol] + H+ [cytosol] + Phosphate [cytosol]
   Genes: YH_bin_32_GM000969

3. D-alanyl-D-alanine (DalaDala) transport via ABC system (periplasm)
   D-Alanyl-D-alanine [periplasm] + ATP [cytosol] + H2O [cytosol] -> ADP [cytosol] + D-Alanyl-D-alanine [cytosol] + H+ [cytosol] + Phosphate [cytosol]
   Genes: YH_bin_32_GM001171 or (YH_bin_32_GM001169 and YH_bin_32_GM001173) or (YH_bin_32_GM001170 and YH_bin_32_GM001173) or (YH_bin_32_GM001169 and YH_bin_32_GM001170 and YH_bin_32_GM001173) or (YH_bin_32_GM001170 and YH_bin_32_GM001173 and YH_bin_32_GM001954)

4. Arsenate reversible transport via symport (periplasm)
   Arsenate [periplasm] + H+ [periplasm] -> Arsenate [cytosol] + H+ [cytosol]
   Genes: YH_bin_32_GM001844

5. CO2 transporter via diffusion (periplasm)
   CO2 [periplasm] <-> CO2 [cytosol]
   Genes: none (spontaneous)

6. D-alanine transport via ABC peptide transporter
   D-Alanine [periplasm] + ATP [cytosol] + H2O [cytosol] -> ADP [cytosol] + D-Alanine [cytosol] + H+ [cytosol] + Phosphate [cytosol]
   Genes: YH_bin_32_GM002178

7. Sn-glycerol-3-phosphoglycerol transport via ABC system (periplasm)
   ATP [cytosol] + Glycerophosphoglycerol [periplasm] + H2O [cytosol] -> ADP [cytosol] + Glycerophosphoglycerol [cytosol] + H+ [cytosol] + Phosphate [cytosol]
   Genes: YH_bin_32_GM001879

8. Glycerol transport via channel (periplasm)
   Glycerol [cytosol] <-> Glycerol [periplasm]
   Genes: none (spontaneous)

9. Hydrogen transport diffusion (periplasm)
   Hydrogen [periplasm] <-> Hydrogen [cytosol]
   Genes: YH_bin_32_GM000016 (can also be spontaneous)

10. Methanol reversible transport via diffusion (periplasm)
   Methanol [periplasm] <-> Methanol [cytosol]
   Genes: none (spontaneous)

11. Magnesium transport in via proton symport (periplasm)
   H+ [periplasm] + Magnesium [periplasm] -> H+ [cytosol] + Magnesium [cytosol]
   Genes: YH_bin_32_GM001434

12. Nitrogen exchange, diffusion (periplasm)
   Nitrogen [periplasm] <-> Nitrogen [cytosol]

13. L-proline transport via ABC system (periplasm)
   ATP [cytosol] + H2O [cytosol] + L-Proline [periplasm] -> ADP [cytosol] + H+ [cytosol] + Phosphate [cytosol] + L-Proline [cytosol]
   Genes: YH_bin_32_GM000261 or YH_bin_32_GM001873 or (YH_bin_32_GM000261 and YH_bin_32_GM000262)

14. L-proline reversible transport via proton symport (periplasm)
   H+ [periplasm] + L-Proline [periplasm] -> H+ [cytosol] + L-Proline [cytosol]
   Genes: YH_bin_32_GM001203

15. Putrescine transport via ABC system (periplasm), EC 3.6.3.31
   ATP [cytosol] + H2O [cytosol] + Putrescine [periplasm] -> ADP [cytosol] + H+ [cytosol] + Phosphate [cytosol] + Putrescine [cytosol]
   Genes: YH_bin_32_GM001879 or YH_bin_32_GM002018

16. Sulfite transport via ABC system (periplasm)
   ATP [cytosol] + H2O [cytosol] + Sulfite [periplasm] -> ADP [cytosol] + H+ [cytosol] + Phosphate [cytosol] + Sulfite [cytosol]
   Genes: YH_bin_32_GM002018

17. Spermidine transport via ABC system (periplasm), EC 3.6.3.31
   ATP [cytosol] + H2O [cytosol] + Spermidine [periplasm] -> ADP [cytosol] + H+ [cytosol] + Phosphate [cytosol] + Spermidine [cytosol]
   Genes: YH_bin_32_GM001879 or YH_bin_32_GM002018

18. L-threonine transport via ABC system (periplasm)
   ATP [cytosol] + H2O [cytosol] + L-Threonine [periplasm] -> ADP [cytosol] + H+ [cytosol] + Phosphate [cytosol] + L-Threonine [cytosol]
   Genes: YH_bin_32_GM001130 or (YH_bin_32_GM001130 and YH_bin_32_GM002179) or (YH_bin_32_GM002177 and YH_bin_32_GM002179) or (YH_bin_32_GM001130 and YH_bin_32_GM002178 and YH_bin_32_GM002179) or (YH_bin_32_GM002177 and YH_bin_32_GM002178 and YH_bin_32_GM002179) or (YH_bin_32_GM002177 and YH_bin_32_GM002178 and YH_bin_32_GM002179 and YH_bin_32_GM002181)

19. Xanthine reversible transport (periplasm)
   Xanthine [periplasm] <-> Xanthine [cytosol]

20. Cadmium (Cd+2) transport out via proton antiport (periplasm)
   Cadmium [cytosol] + H+ [periplasm] + Potassium [periplasm] -> Cadmium [periplasm] + H+ [cytosol] + Potassium [cytosol]

21. Ammonium transport out via K+ antiport (periplasm)
   Potassium [cytosol] + Ammonium [periplasm] -> Potassium [periplasm] + Ammonium [cytosol]

22. Glycine betaine transport via ABC system (periplasm)
   ATP [cytosol] + Glycine betaine [periplasm] + H2O [cytosol] -> ADP [cytosol] + Glycine betaine [cytosol] + H+ [cytosol] + Phosphate [cytosol]
   Genes: YH_bin_32_GM000261 and YH_bin_32_GM000262

23. Glycine betaine transport via proton antiport (periplasm)
   Glycine betaine [cytosol] + H+ [periplasm] -> Glycine betaine [periplasm] + H+ [cytosol]

24. L-leucine transport via ABC system (periplasm)
   ATP [cytosol] + H2O [cytosol] + L-Leucine [periplasm] -> ADP [cytosol] + H+ [cytosol] + L-Leucine [cytosol] + Phosphate [cytosol]
   Genes: YH_bin_32_GM001130 or YH_bin_32_GM001873 or YH_bin_32_GM002178 or (YH_bin_32_GM001130 and YH_bin_32_GM002179) or (YH_bin_32_GM002177 and YH_bin_32_GM002179) or (YH_bin_32_GM001130 and YH_bin_32_GM002178 and YH_bin_32_GM002179) or (YH_bin_32_GM002177 and YH_bin_32_GM002178 and YH_bin_32_GM002179) or (YH_bin_32_GM001131 and YH_bin_32_GM002177 and YH_bin_32_GM002178 and YH_bin_32_GM002181) or (YH_bin_32_GM002177 and YH_bin_32_GM002178 and YH_bin_32_GM002179 and YH_bin_32_GM002181)

25. L-leucine transport out via proton antiport (periplasm)
   H+ [periplasm] + L-Leucine [cytosol] -> H+ [cytosol] + L-Leucine [periplasm]

26. L-valine transport via ABC system (periplasm)
   ATP [cytosol] + H2O [cytosol] + L-Valine [periplasm] -> ADP [cytosol] + H+ [cytosol] + Phosphate [cytosol] + L-Valine [cytosol]
   Genes: YH_bin_32_GM001130 or YH_bin_32_GM001873 or YH_bin_32_GM002178 or (YH_bin_32_GM001130 and YH_bin_32_GM002179) or (YH_bin_32_GM002177 and YH_bin_32_GM002179) or (YH_bin_32_GM001130 and YH_bin_32_GM002178 and YH_bin_32_GM002179) or (YH_bin_32_GM002177 and YH_bin_32_GM002178 and YH_bin_32_GM002179) or (YH_bin_32_GM001131 and YH_bin_32_GM002177 and YH_bin_32_GM002178 and YH_bin_32_GM002181) or (YH_bin_32_GM002177 and YH_bin_32_GM002178 and YH_bin_32_GM002179 and YH_bin_32_GM002181)

27. L-valine transport out via proton antiport (periplasm)
   H+ [periplasm] + L-Valine [cytosol] -> H+ [cytosol] + L-Valine [periplasm]